AGORA2 Escherichia coli P0304816 9: Terpenoid backbone biosynthesis
Organism: Escherichia coli P0304816 9
16 reactions and 9 genes.

1. 1-deoxy-D-xylulose 5-phosphate synthase (DXPS), EC 4.1.3.37
   Glyceraldehyde 3-phosphate + H+ + Pyruvate → CO2 + 1-deoxy-D-xylulose 5-phosphate  (cytosol)
   Genes: 1116185.3.456.peg

2. 1-deoxy-D-xylulose reductoisomerase, reversible (DXPRIr), EC 1.1.1.267
   1-deoxy-D-xylulose 5-phosphate + H+ + NADPH ⇌ 2-C-methyl-D-erythritol 4-phosphate + NADP+  (cytosol)
   Genes: ECP03048169_RS00765

3. 2-C-methyl-D-erythritol 4-phosphate cytidylyltransferase (MEPCT), EC 2.7.7.60
   2-C-methyl-D-erythritol 4-phosphate + CTP + H+ → 4-(cytidine 5-diphospho)-2-C-methyl-D-erythritol + Diphosphate  (cytosol)
   Genes: ECP03048169_RS14715

4. 4-(cytidine 5-diphospho)-2-C-methyl-D-erythritol kinase (CDPMEK), EC 2.7.1.148
   4-(cytidine 5-diphospho)-2-C-methyl-D-erythritol + ATP → 2-phospho-4-(cytidine 5-diphospho)-2-C-methyl-D-erythritol + ADP + H+  (cytosol)
   Genes: ECP03048169_RS07405

5. 2-C-methyl-D-erythritol 2,4-cyclodiphosphate synthase (MECDPS), EC 4.6.1.12
   2-phospho-4-(cytidine 5-diphospho)-2-C-methyl-D-erythritol → 2-C-methyl-D-erythritol 2,4-cyclodiphosphate + CMP  (cytosol)
   Genes: ECP03048169_RS14710

6. 2C-methyl-D-erythritol 2,4 cyclodiphosphate dehydratase (MECDPDH2), EC 1.17.7.1
   2-C-methyl-D-erythritol 2,4-cyclodiphosphate + NADH → 1-hydroxy-2-methyl-2-(E)-butenyl 4-diphosphate + H2O + NAD+  (cytosol)
   Genes: ECP03048169_RS13645

7. 1-hydroxy-2-methyl-2-(E)-butenyl 4-diphosphate reductase (dmpp) (DMPPS), EC 1.17.1.2
   1-hydroxy-2-methyl-2-(E)-butenyl 4-diphosphate + H+ + NADH → Dimethylallyl diphosphate + H2O + NAD+  (cytosol)
   Genes: ECP03048169_RS00035

8. 4-hydroxy-3-methylbut-2-enyl diphosphate reductase (NADP), reversible (DMPPS2r), EC 1.17.1.2
   1-hydroxy-2-methyl-2-(E)-butenyl 4-diphosphate + H+ + NADPH ⇌ Dimethylallyl diphosphate + H2O + NADP+  (cytosol)
   Genes: ECP03048169_RS00035

9. 1-hydroxy-2-methyl-2-(E)-butenyl 4-diphosphate reductase (ipdp) (IPDPS), EC 1.17.1.2
   1-hydroxy-2-methyl-2-(E)-butenyl 4-diphosphate + H+ + NADH → H2O + Isopentenyl diphosphate + NAD+  (cytosol)
   Genes: ECP03048169_RS00035

10. geranylgeranyltranstransferase (GGTT), EC 2.5.1.81
   2-trans,6-trans,10-trans-geranylgeranyl diphosphate(3-) + Isopentenyl diphosphate → all-trans-Pentaprenyl diphosphate + Diphosphate  (cytosol)
   Genes: ECP03048169_RS17460

11. trans-pentaprenyltranstransferase (PPTT), EC 2.5.1.90
   Isopentenyl diphosphate + all-trans-Pentaprenyl diphosphate → all-trans-Hexaprenyl diphosphate + Diphosphate  (cytosol)
   Genes: ECP03048169_RS17460

12. trans-hexaprenyltranstransferase (HEXTT), EC 2.5.1.30
   all-trans-Hexaprenyl diphosphate + Isopentenyl diphosphate → all-trans-Heptaprenyl diphosphate + Diphosphate  (cytosol)
   Genes: ECP03048169_RS17460

13. all-trans-Heptaprenyltransferase (HETT), EC 2.5.1.90
   all-trans-Heptaprenyl diphosphate + Isopentenyl diphosphate → all-trans-Octaprenyl diphosphate + Diphosphate  (cytosol)
   Genes: ECP03048169_RS17460

14. prenyl transferase (PREN), EC 2.5.1.30
   Farnesyl diphosphate + 4 Isopentenyl diphosphate → all-trans-Heptaprenyl diphosphate + 4 Diphosphate  (cytosol)

15. isopentenyl-diphosphateNAD(P)+ oxidoreductase (IPDPS2), EC 1.17.1.2
   1-hydroxy-2-methyl-2-(E)-butenyl 4-diphosphate + H+ + NADPH → H2O + Isopentenyl diphosphate + NADP+  (cytosol)
   Genes: ECP03048169_RS00035

16. solanesyl-diphosphate:4-hydroxybenzoate nonaprenyltransferase (SDPNPT)
   4-hydroxybenzoate + all-trans-Nonaprenyl diphosphate; solanesyl diphosphate ⇌ Nonaprenyl-4-hydroxybenzoate + Diphosphate  (cytosol)
   Genes: ECP03048169_RS22150